One subsystem of 1496.5991.PATRIC.KEGGprot.bhi (csbl/cdifficile_diet_interactions), a genome-scale metabolic model of an organism or community that the file does not name: 4 reactions and 5 genes.
The model file names no subsystems; reactions are grouped by the subsystem or pathway that their identifiers have in BiGG, VMH, KEGG or MetaCyc, so a group may be only a fragment of its pathway.
Gene identifiers with a prefix, such as oho:Oweho_1258, appear to be sequence matches in KEGG and can belong to other species.

reaction | equation | compartment | EC | gene rule | PMID
3'-Phospho-5'-Adenylyl Sulfate 3'-Phosphohydrolase | 3-phosphoadenylylsulfate + H2O -> APS + Phosphate | cytosol | 3.1.3.7 | oho:Oweho_1258 or pdf:CD630DERM_13110 | -
alkanesulfonate, reduced-FMN:oxygen oxidoreductase | Alkanesulfonate + O2 + FMNH2 <-> H2O + FMN + Sulfite + RCHO | cytosol | 1.14.14.5 | pam:PANA_1376 | -
thiosulfate:cyanide sulfurtranserase | HCN + H2S2O3 <-> Thiocyanate + H+ + Sulfite | cytosol | 2.8.1.1 | cdf:CD630_15350 | -
dimethyl sulfide:menaquinone oxidoreductase | Methyl sulfide + H2O + mql7 <-> DMSO + Menaquinol | cytosol | 1.8.5.3 | vfi:VF_A0081 | -

Genes: oho:Oweho_1258, pdf:CD630DERM_13110, pam:PANA_1376, cdf:CD630_15350, vfi:VF_A0081

Subsystem: Sulfur metabolism